# Biosynthesis of secondary metabolites - Niveibacterium microcysteis (part 2 of 3)
KEGG pathway niv01110
Organism: Niveibacterium microcysteis (Prokaryotes > Bacteria > Betaproteobacteria > Niveibacterium)
Derived from the reference map by orthology, which does not show that the pathway is active here.

Lysine biosynthesis, DAP aminotransferase pathway, aspartate => lysine (module M00527, partly present):
4) (2S,4S)-4-Hydroxy-2,3,4,5-tetrahydrodipicolinate <=> 2,3,4,5-Tetrahydrodipicolinate. 2,3,4,5-Tetrahydrodipicolinate + NAD+ + H2O <=> (2S,4S)-4-Hydroxy-2,3,4,5-tetrahydrodipicolinate + NADH + H+ (R04198, EC 1.17.1.8). Catalysed by 4-hydroxy-tetrahydrodipicolinate reductase: dapB (JY500_12795). Alternatively: 2,3,4,5-Tetrahydrodipicolinate + NADP+ + H2O <=> (2S,4S)-4-Hydroxy-2,3,4,5-tetrahydrodipicolinate + NADPH + H+ (R04199, EC 1.17.1.8). Catalysed by 4-hydroxy-tetrahydrodipicolinate reductase: dapB.
5) 2,3,4,5-Tetrahydrodipicolinate <=> LL-2,6-Diaminoheptanedioate. Reaction R07613. No gene is listed for this step.
6) LL-2,6-Diaminoheptanedioate <=> meso-2,6-Diaminoheptanedioate (R02735, EC 5.1.1.7). Catalysed by diaminopimelate epimerase: dapF (JY500_01600).
7) meso-2,6-Diaminoheptanedioate <=> L-Lysine. meso-2,6-Diaminoheptanedioate <=> L-Lysine + CO2 (R00451, EC 4.1.1.20). Catalysed by diaminopimelate decarboxylase: JY500_05780, lysA (JY500_07120).

Ornithine-ammonia cycle (module M00978, partly present):
1) Ammonia <=> L-Glutamine. ATP + L-Glutamate + Ammonia <=> ADP + Orthophosphate + L-Glutamine (R00253, EC 6.3.1.2). Catalysed by glutamine synthetase: JY500_05080, JY500_09805, glnT (JY500_13475), JY500_13530, glnA (JY500_17770).
2) L-Glutamine <=> Carbamoyl phosphate. 2 ATP + L-Glutamine + HCO3- + H2O <=> 2 ADP + Orthophosphate + L-Glutamate + Carbamoyl phosphate (R00575, EC 6.3.5.5). Catalysed by carbamoyl-phosphate synthase large subunit: carB (JY500_12780); carbamoyl-phosphate synthase small subunit: carA (JY500_12785).
3) Carbamoyl phosphate <=> L-Citrulline. Carbamoyl phosphate + L-Ornithine <=> Orthophosphate + L-Citrulline (R01398, EC 2.1.3.3). Catalysed by ornithine carbamoyltransferase: argF (JY500_07475).
4) L-Citrulline <=> N-(L-Arginino)succinate. ATP + L-Citrulline + L-Aspartate <=> AMP + Diphosphate + N-(L-Arginino)succinate (R01954, EC 6.3.4.5). Catalysed by argininosuccinate synthase: JY500_07485.
5) N-(L-Arginino)succinate <=> L-Arginine. N-(L-Arginino)succinate <=> Fumarate + L-Arginine (R01086, EC 4.3.2.1). Catalysed by argininosuccinate lyase: argH (JY500_17530).
6) L-Arginine <=> CO2 + Ammonia. Reaction R13308. No gene is listed for this step.

Trehalose biosynthesis, D-glucose-1P => trehalose (module M00565, partly present):
1) D-Glucose 1-phosphate <=> ADP-glucose. ATP + D-Glucose 1-phosphate <=> Diphosphate + ADP-glucose (R00948, EC 2.7.7.27). Catalysed by glucose-1-phosphate adenylyltransferase: glgC (JY500_05345).
2) ADP-glucose <=> Amylose. ADP-glucose + Amylose <=> ADP + Amylose (R02421, EC 2.4.1.21). Catalysed by starch synthase: glgA (JY500_05340).
3) Amylose <=> Starch (R02110, EC 2.4.1.18). Catalysed by 1,4-alpha-glucan branching enzyme: glgB (JY500_11100).
4) Starch <=> Maltodextrin. Starch + n H2O <=> (n+1) Maltodextrin (R11261, EC 3.2.1.68). Catalysed by isoamylase: glgX (JY500_06715), glgX (JY500_11095).
5) Maltodextrin <=> 1-alpha-D-[(1->4)-alpha-D-Glucosyl](n-1)-alpha-D-glucopyranoside. Reaction R01824. No gene is listed for this step.
6) 1-alpha-D-[(1->4)-alpha-D-Glucosyl](n-1)-alpha-D-glucopyranoside <=> alpha,alpha-Trehalose. Reaction R11256. No gene is listed for this step.

Pantothenate biosynthesis, valine/L-aspartate => pantothenate (module M00119, partly present):
1) L-Valine <=> 3-Methyl-2-oxobutanoic acid. Reaction R01214 (JY500_07150, JY500_14520), as in step 5 of module M00019.
2) 3-Methyl-2-oxobutanoic acid <=> 2-Dehydropantoate. 5,10-Methylenetetrahydrofolate + 3-Methyl-2-oxobutanoic acid + H2O <=> Tetrahydrofolate + 2-Dehydropantoate (R01226, EC 2.1.2.11). Catalysed by 3-methyl-2-oxobutanoate hydroxymethyltransferase: panB (JY500_09625).
3) 2-Dehydropantoate <=> (R)-Pantoate. Reaction R02472. No gene is listed for this step.
4) New starting compound: L-Aspartate <=> beta-Alanine. Reaction R00489. No gene is listed for this step.
5) (R)-Pantoate + beta-Alanine <=> Pantothenate. ATP + (R)-Pantoate + beta-Alanine <=> AMP + Diphosphate + Pantothenate (R02473, EC 6.3.2.1). Catalysed by pantoate--beta-alanine ligase: JY500_09435.

C10-C20 isoprenoid biosynthesis, bacteria (module M00364, partly present):
1) Dimethylallyl diphosphate + Isopentenyl diphosphate <=> Geranyl diphosphate. Dimethylallyl diphosphate + Isopentenyl diphosphate <=> Diphosphate + Geranyl diphosphate (R01658, EC 2.5.1.1). Catalysed by farnesyl diphosphate synthase: JY500_06925.
2) Geranyl diphosphate + Isopentenyl diphosphate <=> trans,trans-Farnesyl diphosphate. Geranyl diphosphate + Isopentenyl diphosphate <=> Diphosphate + trans,trans-Farnesyl diphosphate (R02003, EC 2.5.1.10). Catalysed by farnesyl diphosphate synthase: JY500_06925.
3) trans,trans-Farnesyl diphosphate + Isopentenyl diphosphate <=> Geranylgeranyl diphosphate. Reaction R02061. No gene is listed for this step.

Further reactions:
- 3-Oxo-OPC8-CoA <=> OPC6-CoA. OPC6-CoA + Acetyl-CoA <=> CoA + 3-Oxo-OPC8-CoA (R07891, EC 2.3.1.16). Catalysed by acetyl-CoA acyltransferase: JY500_16940.
- 3-Oxo-OPC6-CoA <=> OPC4-CoA. OPC4-CoA + Acetyl-CoA <=> CoA + 3-Oxo-OPC6-CoA (R07895, EC 2.3.1.16). Catalysed by acetyl-CoA acyltransferase: JY500_16940.
- 3-Oxo-OPC4-CoA <=> (+)-7-Isojasmonic acid CoA. (+)-7-Isojasmonic acid CoA + Acetyl-CoA <=> CoA + 3-Oxo-OPC4-CoA (R07899, EC 2.3.1.16). Catalysed by acetyl-CoA acyltransferase: JY500_16940.
- Geranylgeranyl diphosphate <=> Prephytoene diphosphate. 2 Geranylgeranyl diphosphate <=> Diphosphate + Prephytoene diphosphate (R02065, EC 2.5.1.32). Catalysed by 15-cis-phytoene synthase: hpnD (JY500_11920).
- Prephytoene diphosphate <=> 15-cis-Phytoene. Prephytoene diphosphate <=> Diphosphate + 15-cis-Phytoene (R04218, EC 2.5.1.32). Catalysed by 15-cis-phytoene synthase: hpnD.
- Acetyl-CoA <=> Acetoacetyl-CoA. 2 Acetyl-CoA <=> CoA + Acetoacetyl-CoA (R00238, EC 2.3.1.16, 2.3.1.9). Catalysed by acetyl-CoA C-acetyltransferase: JY500_01315, JY500_09470, JY500_13815, JY500_16000, JY500_16970; acetyl-CoA acyltransferase: JY500_16940.
- trans-Anhydromevalonate 5-phosphate <=> Isopentenyl phosphate. trans-Anhydromevalonate 5-phosphate <=> Isopentenyl phosphate + CO2 (R12895, EC 4.1.1.126). Catalysed by flavin prenyltransferase: JY500_02100.
- (5S,6S)-6-Amino-5-hydroxycyclohexa-1,3-diene-1-carboxylate <=> (1R,6S)-6-Amino-5-oxocyclohex-2-ene-1-carboxylate (R09707, EC 5.3.3.17). Catalysed by trans-2,3-dihydro-3-hydroxyanthranilate isomerase: JY500_01645.
- 2-Phosphoglycolate <=> Glycolate. 2-Phosphoglycolate + H2O <=> Glycolate + Orthophosphate (R01334, EC 3.1.3.18). Catalysed by phosphoglycolate phosphatase: JY500_10270, JY500_14985, JY500_16640.
- Glycolate + Oxygen <=> Glyoxylate + Hydrogen peroxide (R00475, EC 1.1.3.15). Catalysed by glycolate dehydrogenase FAD-linked subunit: JY500_09540; glycolate dehydrogenase FAD-binding subunit: glcE (JY500_09545); glycolate dehydrogenase iron-sulfur subunit: glcF (JY500_09550).
- Glyoxylate + L-Glutamate <=> 2-Oxoglutarate + Glycine. Glycine + 2-Oxoglutarate <=> Glyoxylate + L-Glutamate (R00372, EC 2.6.1.44). Catalysed by alanine-glyoxylate transaminase / serine-glyoxylate transaminase / serine-pyruvate transaminase: JY500_21810.
- Glycine <=> L-Serine. 5,10-Methylenetetrahydrofolate + Glycine + H2O <=> Tetrahydrofolate + L-Serine (R00945, EC 2.1.2.1). Catalysed by glycine hydroxymethyltransferase: JY500_06645.
- L-Serine + Glyoxylate <=> Hydroxypyruvate + Glycine (R00588, EC 2.6.1.45). Catalysed by alanine-glyoxylate transaminase / serine-glyoxylate transaminase / serine-pyruvate transaminase: JY500_21810.
- Hydroxypyruvate <=> D-Glycerate. D-Glycerate + NAD+ <=> Hydroxypyruvate + NADH + H+ (R01388, EC 1.1.1.29, 1.1.1.81). Catalysed by glycerate dehydrogenase: JY500_16200; glyoxylate/hydroxypyruvate reductase: JY500_01400.
- Hydroxypyruvate <=> D-Glycerate. D-Glycerate + NADP+ <=> Hydroxypyruvate + NADPH + H+ (R01392, EC 1.1.1.79, 1.1.1.81). Catalysed by glyoxylate/hydroxypyruvate reductase: JY500_01400.
- Glycine <=> Ammonia. Glycine + Tetrahydrofolate + NAD+ <=> 5,10-Methylenetetrahydrofolate + Ammonia + CO2 + NADH + H+ (R01221, EC 1.4.1.27). Catalysed by glycine cleavage system P protein (glycine dehydrogenase): gcvP (JY500_04220); dihydrolipoyl dehydrogenase: lpdA (JY500_03660), lpdA (JY500_10190); glycine cleavage system T protein (aminomethyltransferase): gcvT (JY500_04230); glycine cleavage system H protein: gcvH (JY500_04225).
- 1,4-Dihydroxy-2-naphthoate + all-trans-Polyprenyl diphosphate <=> Demethylmenaquinol. all-trans-Polyprenyl diphosphate + 1,4-Dihydroxy-2-naphthoate <=> Demethylmenaquinol + Diphosphate + CO2 (R10757, EC 2.5.1.74). Catalysed by 1,4-dihydroxy-2-naphthoate polyprenyltransferase: JY500_18105.
- Demethylmenaquinol <=> Menaquinol. Demethylmenaquinol + S-Adenosyl-L-methionine <=> Menaquinol + S-Adenosyl-L-homocysteine (R09736, EC 2.1.1.163). Catalysed by demethylmenaquinone methyltransferase / 2-methoxy-6-polyprenyl-1,4-benzoquinol methylase: ubiE.
- D-Fructose 6-phosphate <=> D-Mannose 6-phosphate. D-Mannose 6-phosphate <=> D-Fructose 6-phosphate (R00772, EC 5.3.1.8). Catalysed by mannose-1-phosphate guanylyltransferase / mannose-6-phosphate isomerase: JY500_04065.
- D-Mannose 6-phosphate <=> D-Mannose 1-phosphate (R01818, EC 5.4.2.8). Catalysed by phosphomannomutase: JY500_10655; phosphomannomutase / phosphoglucomutase: JY500_14550.
- D-Mannose 1-phosphate <=> GDP-mannose. GTP + D-Mannose 1-phosphate <=> Diphosphate + GDP-mannose (R00885, EC 2.7.7.13). Catalysed by mannose-1-phosphate guanylyltransferase: JY500_10660; mannose-1-phosphate guanylyltransferase / mannose-6-phosphate isomerase: JY500_04065.
- Uroporphyrinogen III <=> Precorrin 2. 2 S-Adenosyl-L-methionine + Uroporphyrinogen III <=> 2 S-Adenosyl-L-homocysteine + Precorrin 2 (R03194, EC 2.1.1.107). Catalysed by uroporphyrin-III C-methyltransferase: JY500_17495.
- Anthraniloyl-CoA <=> 2-Methylquinolin-4-ol. Anthraniloyl-CoA + 2 Malonyl-CoA <=> 2-Methylquinolin-4-ol + 3 CO2 + 3 CoA (R12049, EC 2.3.1.-). Catalysed by acyl carrier protein: JY500_05820, acpP (JY500_14930), JY500_15275, JY500_15395, JY500_15400.
- Indoleglycerol phosphate <=> Indole. Indoleglycerol phosphate <=> Indole + D-Glyceraldehyde 3-phosphate (R02340, EC 4.2.1.20). Catalysed by tryptophan synthase alpha chain: JY500_12945; tryptophan synthase beta chain: trpB; tryptophan synthase beta chain: JY500_05450.
- L-Methionine <=> S-Adenosyl-L-methionine. Orthophosphate + Diphosphate + S-Adenosyl-L-methionine <=> ATP + L-Methionine + H2O (R00177, EC 2.5.1.6). Catalysed by S-adenosylmethionine synthetase: JY500_19930.
- Prephenate <=> L-Arogenate. Oxaloacetate + L-Arogenate <=> L-Aspartate + Prephenate (R01731, EC 2.6.1.57). Catalysed by aromatic-amino-acid transaminase: JY500_15015.
- Siroheme <=> 12,18-Didecarboxysiroheme. Siroheme <=> 12,18-Didecarboxysiroheme + 2 CO2 (R12000, EC 4.1.1.111). Catalysed by siroheme decarboxylase: JY500_02635, JY500_02640, JY500_02645.
- L-Arogenate <=> L-Phenylalanine. L-Arogenate <=> L-Phenylalanine + H2O + CO2 (R00691, EC 4.2.1.51). Catalysed by chorismate mutase / prephenate dehydratase: pheA.
- L-Glutamate + L-Cysteine => gamma-L-Glutamyl-L-cysteine. ATP + L-Glutamate + L-Cysteine <=> ADP + Orthophosphate + gamma-L-Glutamyl-L-cysteine (R00894, EC 6.3.2.2). Catalysed by glutamate---cysteine ligase: gshA (JY500_02010).
- L-Histidine => Hercynine. L-Histidine + 3 S-Adenosyl-L-methionine + H+ <=> Hercynine + 3 S-Adenosyl-L-homocysteine (R01169, EC 2.1.1.44). Catalysed by L-histidine Nalpha-methyltransferase: egtD (JY500_02520).
- trans,trans-Farnesyl diphosphate <=> di-trans,poly-cis-Undecaprenyl diphosphate. trans,trans-Farnesyl diphosphate + 8 Isopentenyl diphosphate <=> di-trans,poly-cis-Undecaprenyl diphosphate + 8 Diphosphate (R06447, EC 2.5.1.31). Catalysed by undecaprenyl diphosphate synthase: uppS (JY500_11405).
- trans,trans-Farnesyl diphosphate <=> all-trans-Octaprenyl diphosphate. trans,trans-Farnesyl diphosphate + 5 Isopentenyl diphosphate <=> all-trans-Octaprenyl diphosphate + 5 Diphosphate (R09248, EC 2.5.1.90). Catalysed by octaprenyl-diphosphate synthase: JY500_15420.
- S-Farnesyl protein <=> Protein C-terminal S-farnesyl-L-cysteine. S-Farnesyl protein + H2O <=> Protein C-terminal S-farnesyl-L-cysteine + Peptide (R09845, EC 3.4.24.84). Catalysed by STE24 endopeptidase: JY500_15040.
- Acyl-carrier protein + Malonyl-CoA <=> Malonyl-[acyl-carrier protein]. Malonyl-CoA + Acyl-carrier protein <=> CoA + Malonyl-[acyl-carrier protein] (R01626, EC 2.3.1.39). Catalysed by [acyl-carrier-protein] S-malonyltransferase: fabD (JY500_14940).
- Acetyl-CoA <=> Malonyl-CoA. ATP + Acetyl-CoA + HCO3- <=> ADP + Orthophosphate + Malonyl-CoA (R00742, EC 6.4.1.2). Catalysed by acetyl-CoA carboxylase, biotin carboxylase subunit: accC (JY500_02800); acetyl-CoA carboxylase carboxyl transferase subunit alpha: JY500_15755; acetyl-CoA carboxylase carboxyl transferase subunit beta: JY500_12940; acetyl-CoA carboxylase biotin carboxyl carrier protein: JY500_02805.
- Acetate <=> Acetyl-CoA. ATP + Acetate + CoA <=> AMP + Diphosphate + Acetyl-CoA (R00235, EC 6.2.1.1). Catalysed by acetyl-CoA synthetase: acs (JY500_07530).
- Propanoyl-CoA + Acetyl-CoA <=> 2-Methylacetoacetyl-CoA. Propanoyl-CoA + Acetyl-CoA <=> CoA + 2-Methylacetoacetyl-CoA (R00927, EC 2.3.1.16). Catalysed by acetyl-CoA acyltransferase: JY500_16940.
- cis-beta-D-Glucosyl-2-hydroxycinnamate <=> cis-2-Hydroxycinnamate. cis-beta-D-Glucosyl-2-hydroxycinnamate + H2O <=> cis-2-Hydroxycinnamate + D-Glucose (R04998, EC 3.2.1.21). Catalysed by beta-glucosidase: JY500_05295; beta-glucosidase: JY500_00860, JY500_19310.
- Acetaldehyde <=> Acetate. Acetaldehyde + NADP+ + H2O <=> Acetate + NADPH + H+ (R00711, EC 1.2.1.-). Catalysed by aldehyde dehydrogenase: JY500_05470.
- Malonyl-CoA <=> Dodecanoyl-[acyl-carrier protein]. Malonyl-CoA + Acetyl-CoA <=> Dodecanoyl-[acyl-carrier protein] (R11671). Catalysed by 3-oxoacyl-[acyl-carrier protein] reductase: JY500_12315, fabG (JY500_14935), fabG (JY500_15335), JY500_15995; enoyl-[acyl-carrier protein] reductase I: fabI (JY500_13410); [acyl-carrier-protein] S-malonyltransferase: fabD.
- Pyruvate <=> Phosphoenolpyruvate. ATP + Pyruvate + H2O <=> AMP + Phosphoenolpyruvate + Orthophosphate (R00199, EC 2.7.9.2). Catalysed by pyruvate, water dikinase: ppsA (JY500_11340).
- Pyruvate <=> Phosphoenolpyruvate. ATP + Pyruvate <=> ADP + Phosphoenolpyruvate (R00200, EC 2.7.1.40). Catalysed by pyruvate kinase: JY500_02575, pyk (JY500_03935).
- Pyruvate <=> Acetyl-CoA. Pyruvate + CoA + NAD+ <=> Acetyl-CoA + CO2 + NADH + H+ (R00209, EC 1.2.1.104). Catalysed by pyruvate dehydrogenase E1 component: aceE (JY500_03650); dihydrolipoyl dehydrogenase: lpdA; pyruvate dehydrogenase E2 component (dihydrolipoyllysine-residue acetyltransferase): aceF (JY500_03655).
- Pyruvate <=> Acetyl-CoA. 2 Reduced ferredoxin + Acetyl-CoA + CO2 + 2 H+ <=> 2 Oxidized ferredoxin + Pyruvate + CoA (R01196, EC 1.2.7.1, 1.2.7.11). Catalysed by pyruvate ferredoxin oxidoreductase alpha subunit: porA (JY500_10535); pyruvate ferredoxin oxidoreductase beta subunit: JY500_10530; pyruvate ferredoxin oxidoreductase gamma subunit: JY500_10540; 2-oxoglutarate/2-oxoacid ferredoxin oxidoreductase subunit alpha: JY500_07180; 2-oxoglutarate/2-oxoacid ferredoxin oxidoreductase subunit beta: JY500_07175.
- Oxaloacetate <=> Phosphoenolpyruvate. GTP + Oxaloacetate <=> GDP + Phosphoenolpyruvate + CO2 (R00431, EC 4.1.1.32). Catalysed by phosphoenolpyruvate carboxykinase (GTP): JY500_16225.
- Oxaloacetate <=> Phosphoenolpyruvate. ITP + Oxaloacetate <=> IDP + Phosphoenolpyruvate + CO2 (R00726, EC 4.1.1.32). Catalysed by phosphoenolpyruvate carboxykinase (GTP): JY500_16225.
- 4-Coumarate <=> 4-Hydroxystyrene. 4-Coumarate <=> 4-Hydroxystyrene + CO2 (R02952, EC 4.1.1.102). Catalysed by flavin prenyltransferase: JY500_02100.
- Sinapyl alcohol <=> Syringyl lignin (R03919, EC 1.11.1.21). Catalysed by catalase-peroxidase: katG (JY500_20640).
- L-Tyrosine <=> 3-(4-Hydroxyphenyl)pyruvate. L-Tyrosine + 2-Oxoglutarate <=> 3-(4-Hydroxyphenyl)pyruvate + L-Glutamate (R00734, EC 2.6.1.57, 2.6.1.9). Catalysed by histidinol-phosphate aminotransferase: JY500_04590, JY500_08110; aromatic-amino-acid transaminase: JY500_15015.
- Coniferyl alcohol <=> Guaiacyl lignin (R02596, EC 1.11.1.21). Catalysed by catalase-peroxidase: katG.
- 4-Coumaryl alcohol <=> p-Hydroxyphenyl lignin (R04007, EC 1.11.1.21). Catalysed by catalase-peroxidase: katG.
- Dimethylallyl diphosphate <=> tRNA containing 6-isopentenyladenosine. Dimethylallyl diphosphate + tRNA adenine <=> Diphosphate + tRNA containing 6-isopentenyladenosine (R01122, EC 2.5.1.75). Catalysed by tRNA dimethylallyltransferase: miaA (JY500_14700).
- Dimethylallyl diphosphate <=> 1-Hydroxy-2-methyl-2-butenyl 4-diphosphate. Dimethylallyl diphosphate + 2 Oxidized ferredoxin + H2O <=> 1-Hydroxy-2-methyl-2-butenyl 4-diphosphate + 2 Reduced ferredoxin + 2 H+ (R08210, EC 1.17.7.4). Catalysed by 4-hydroxy-3-methylbut-2-en-1-yl diphosphate reductase: ispH.
- Menaquinone <=> Menaquinol. Menaquinone + H+ + NADH <=> Menaquinol + NAD+ (R02964, EC 1.6.5.2). Catalysed by NAD(P)H dehydrogenase (quinone): JY500_00930, JY500_11695; NAD(P)H dehydrogenase (quinone): wrbA (JY500_06870); NAD(P)H dehydrogenase (quinone): JY500_00475.
- Phylloquinol <=> Phylloquinone. Phylloquinone + NADH + H+ <=> Phylloquinol + NAD+ (R03816, EC 1.6.5.2). Catalysed by NAD(P)H dehydrogenase (quinone): JY500_00930, JY500_11695; NAD(P)H dehydrogenase (quinone): wrbA; NAD(P)H dehydrogenase (quinone): JY500_00475.
- L-Valine <=> 3-Methyl-2-oxobutanoic acid. L-Valine + Pyruvate <=> 3-Methyl-2-oxobutanoic acid + L-Alanine (R01215, EC 2.6.1.66). Catalysed by alanine-synthesizing transaminase: JY500_12040.
- L-Valine <=> 3-Methyl-2-oxobutanoic acid. L-Valine + H2O + NAD+ <=> 3-Methyl-2-oxobutanoic acid + Ammonia + NADH + H+ (R01434, EC 1.4.1.9). Catalysed by leucine dehydrogenase: JY500_21160.
- L-Isoleucine <=> (S)-3-Methyl-2-oxopentanoic acid. L-Isoleucine + NAD+ + H2O <=> (S)-3-Methyl-2-oxopentanoic acid + Ammonia + NADH + H+ (R02196, EC 1.4.1.9). Catalysed by leucine dehydrogenase: JY500_21160.
- 2-Oxoglutarate <=> Succinyl-CoA. 2 Reduced ferredoxin + Succinyl-CoA + CO2 + 2 H+ <=> 2 Oxidized ferredoxin + 2-Oxoglutarate + CoA (R01197, EC 1.2.7.11, 1.2.7.3). Catalysed by 2-oxoglutarate/2-oxoacid ferredoxin oxidoreductase subunit alpha: JY500_07180; 2-oxoglutarate/2-oxoacid ferredoxin oxidoreductase subunit beta: JY500_07175.
- 2-Oxoglutarate <=> Succinyl-CoA. 2-Oxoglutarate + CoA + NAD+ <=> Succinyl-CoA + CO2 + NADH + H+ (R08549, EC 1.2.1.105). Catalysed by 2-oxoglutarate dehydrogenase E1 component: JY500_10175; dihydrolipoyl dehydrogenase: lpdA; 2-oxoglutarate dehydrogenase E2 component (dihydrolipoamide succinyltransferase): odhB (JY500_10180).
- L-Glutamate <=> 2-Oxoglutarate. 2 L-Glutamate + NADP+ <=> L-Glutamine + 2-Oxoglutarate + NADPH + H+ (R00114, EC 1.4.1.13). Catalysed by glutamate synthase (NADPH) large chain: JY500_20275; glutamate synthase (NADPH) small chain: gltA (JY500_07185), JY500_20270.
- L-Glutamate <=> L-Glutamyl 5-phosphate. ATP + L-Glutamate <=> ADP + L-Glutamyl 5-phosphate (R00239, EC 2.7.2.11). Catalysed by glutamate 5-kinase: JY500_15440.
- L-Glutamate <=> N-Acetyl-L-glutamate. Acetyl-CoA + L-Glutamate <=> CoA + N-Acetyl-L-glutamate (R00259, EC 2.3.1.1). Catalysed by amino-acid N-acetyltransferase: JY500_19240; glutamate N-acetyltransferase / amino-acid N-acetyltransferase: argJ (JY500_16660); amino-acid N-acetyltransferase: argA (JY500_03980).
- N-Acetyl-L-glutamate <=> N-Acetyl-L-glutamate 5-phosphate. ATP + N-Acetyl-L-glutamate <=> ADP + N-Acetyl-L-glutamate 5-phosphate (R02649, EC 2.7.2.8). Catalysed by acetylglutamate kinase: argB (JY500_05840).
- Uroporphyrinogen I <=> Coproporphyrinogen I. Uroporphyrinogen I <=> Coproporphyrinogen I + 4 CO2 (R04972, EC 4.1.1.37). Catalysed by uroporphyrinogen decarboxylase: JY500_21055.
- Heme <=> Heme O. Heme + H2O + trans,trans-Farnesyl diphosphate <=> Heme O + Diphosphate (R07411, EC 2.5.1.141). Catalysed by heme o synthase: JY500_02875.
- Heme O <=> Heme A. Heme O + H2O + 2 Acceptor <=> Heme A + 2 Reduced acceptor (R07412, EC 1.17.99.9). Catalysed by heme a synthase: JY500_02870.
- 3-Phospho-D-glycerate <=> 3-Phospho-D-glyceroyl phosphate. ATP + 3-Phospho-D-glycerate <=> ADP + 3-Phospho-D-glyceroyl phosphate (R01512, EC 2.7.2.3). Catalysed by phosphoglycerate kinase: JY500_03940, JY500_05530.
- L-Serine <=> Pyruvate. L-Serine <=> Pyruvate + Ammonia (R00220, EC 4.3.1.19). Catalysed by threonine dehydratase: JY500_02260, JY500_12010, ilvA (JY500_19990).
- L-Serine <=> O-Phospho-L-serine. O-Phospho-L-serine + H2O <=> L-Serine + Orthophosphate (R00582, EC 3.1.3.3). Catalysed by phosphoserine phosphatase: serB (JY500_11185); phosphoserine / homoserine phosphotransferase: thrH.
- O-Phospho-L-serine <=> 3-Phosphonooxypyruvate. O-Phospho-L-serine + 2-Oxoglutarate <=> 3-Phosphonooxypyruvate + L-Glutamate (R04173, EC 2.6.1.52). Catalysed by phosphoserine aminotransferase: serC (JY500_08100).
- L-Cystathionine <=> L-Homocysteine. L-Cystathionine + H2O <=> L-Homocysteine + Ammonia + Pyruvate (R01286, EC 4.4.1.13). Catalysed by cysteine-S-conjugate beta-lyase: JY500_02585.
- L-Homocysteine <=> L-Methionine. 5-Methyltetrahydrofolate + L-Homocysteine <=> Tetrahydrofolate + L-Methionine (R00946, EC 2.1.1.13). Catalysed by 5-methyltetrahydrofolate--homocysteine methyltransferase: metH (JY500_00080).
- 2-(2'-Methylthio)ethylmalic acid <=> 3-(2'-Methylthio)ethylmalic acid (R08620, EC 4.2.1.170). Catalysed by 3-isopropylmalate/(R)-2-methylmalate dehydratase large subunit: leuC.
- 2-Oxo-5-methylthiopentanoic acid <=> Homomethionine. 2-Oxo-5-methylthiopentanoic acid + L-Amino acid <=> Homomethionine + 2-Oxo acid (R08622, EC 2.6.1.-). Catalysed by branched-chain amino acid aminotransferase: JY500_07150, JY500_14520.
- L-Homocysteine <=> L-Methionine. 5-Methyltetrahydropteroyltri-L-glutamate + L-Homocysteine <=> Tetrahydropteroyltri-L-glutamate + L-Methionine (R04405, EC 2.1.1.14). Catalysed by 5-methyltetrahydropteroyltriglutamate--homocysteine methyltransferase: metE (JY500_19915).
- D-Glycerate <=> 2-Phospho-D-glycerate. D-Glycerate + ATP <=> 2-Phospho-D-glycerate + ADP (R08572, EC 2.7.1.165). Catalysed by glycerate 2-kinase: JY500_15840.
- 2-Phospho-D-glycerate <=> Phosphoenolpyruvate. 2-Phospho-D-glycerate <=> Phosphoenolpyruvate + H2O (R00658, EC 4.2.1.11). Catalysed by enolase 1/2/3: eno (JY500_09520).
- 2-Phospho-D-glycerate <=> 3-Phospho-D-glycerate (R01518, EC 5.4.2.11). Catalysed by 2,3-bisphosphoglycerate-dependent phosphoglycerate mutase: gpmA (JY500_06605); 2,3-bisphosphoglycerate-dependent phosphoglycerate mutase: JY500_06650.
- Ammonia <=> L-Glutamine. L-Glutamine + H2O <=> L-Glutamate + Ammonia (R00256, EC 3.5.1.2, 6.3.5.5). Catalysed by glutaminase: glsA (JY500_18845); carbamoyl-phosphate synthase large subunit: carB; carbamoyl-phosphate synthase small subunit: carA.
- Acarbose <=> Acarbose 7IV-phosphate. ATP + Acarbose <=> ADP + Acarbose 7IV-phosphate (R11184, EC 2.7.1.187). Catalysed by acarbose 7IV-phosphotransferase: JY500_14630.
- L-Proline <=> (S)-1-Pyrroline-5-carboxylate. L-Proline + NAD+ <=> (S)-1-Pyrroline-5-carboxylate + NADH + H+ (R01248, EC 1.5.1.2). Catalysed by pyrroline-5-carboxylate reductase: JY500_02135.
- L-Proline <=> (S)-1-Pyrroline-5-carboxylate. L-Proline + NADP+ <=> (S)-1-Pyrroline-5-carboxylate + NADPH + H+ (R01251, EC 1.5.1.2). Catalysed by pyrroline-5-carboxylate reductase: JY500_02135.
- L-Proline <=> (S)-1-Pyrroline-5-carboxylate. L-Proline + Quinone <=> (S)-1-Pyrroline-5-carboxylate + Hydroquinone (R01253, EC 1.5.5.2). Catalysed by RHH-type transcriptional regulator, proline utilization regulon repressor / proline dehydrogenase / delta 1-pyrroline-5-carboxylate dehydrogenase: putA (JY500_21280).
- ATP + Glycerol <=> ADP + sn-Glycerol 3-phosphate (R00847, EC 2.7.1.30). Catalysed by glycerol kinase: glpK (JY500_09605).
- Links Triacylglycerol and 1,2-Diacyl-sn-glycerol. Triacylglycerol + H2O <=> 1,2-Diacyl-sn-glycerol + Fatty acid (R02250, EC 3.1.1.3). Catalysed by triacylglycerol lipase: JY500_11955.
- CDP-diacylglycerol <=> Phosphatidylserine. CDP-diacylglycerol + L-Serine <=> CMP + Phosphatidylserine (R01800, EC 2.7.8.8). Catalysed by CDP-diacylglycerol---serine O-phosphatidyltransferase: pssA (JY500_06855), pssA (JY500_21545).
- Phosphatidylserine <=> Phosphatidylethanolamine. Phosphatidylserine <=> Phosphatidylethanolamine + CO2 (R02055, EC 4.1.1.65). Catalysed by phosphatidylserine decarboxylase: psd (JY500_10695).
- Phosphatidate <=> CDP-diacylglycerol. CTP + Phosphatidate <=> Diphosphate + CDP-diacylglycerol (R01799, EC 2.7.7.41). Catalysed by phosphatidate cytidylyltransferase: JY500_11400, JY500_20355.
- Phosphatidate <=> 1-Acyl-sn-glycerol 3-phosphate. Phosphatidate + CoA <=> 1-Acyl-sn-glycerol 3-phosphate + Acyl-CoA (R02241, EC 2.3.1.51). Catalysed by 1-acyl-sn-glycerol-3-phosphate acyltransferase: JY500_02690, JY500_17150.
- Phosphatidylcholine <=> 1,2-Diacyl-sn-glycerol. Phosphatidylcholine + H2O <=> 1,2-Diacyl-sn-glycerol + Choline phosphate (R01312, EC 3.1.4.3). Catalysed by phospholipase C: JY500_12135.
- 1,2-Diacyl-sn-glycerol <=> Phosphatidate. ATP + 1,2-Diacyl-sn-glycerol <=> ADP + Phosphatidate (R02240, EC 2.7.1.107). Catalysed by diacylglycerol kinase (ATP): JY500_04030.
- Links Triacylglycerol and 1,2-Diacyl-sn-glycerol. Triacylglycerol + CoA <=> 1,2-Diacyl-sn-glycerol + Acyl-CoA (R02251, EC 2.3.1.20). Catalysed by wax synthase / diacylglycerol O-acyltransferase: JY500_00495, JY500_10260, JY500_14500.
- Phosphatidylcholine <=> (9Z,12Z,15Z)-Octadecatrienoic acid. Phosphatidylcholine + H2O <=> 1-Acyl-sn-glycero-3-phosphocholine + (9Z,12Z,15Z)-Octadecatrienoic acid (R07859, EC 3.1.1.4). Catalysed by phospholipase A1/A2: JY500_03995.
- Phosphatidylcholine <=> (9Z,12Z,15Z)-Octadecatrienoic acid. Phosphatidylcholine + H2O <=> 2-Acyl-sn-glycero-3-phosphocholine + (9Z,12Z,15Z)-Octadecatrienoic acid (R07860, EC 3.1.1.32). Catalysed by phospholipase A1/A2: JY500_03995.
